GCA_010669225.1 (dienerlab/2026_strain_course): L-arabinose degradation I
Organism: an organism or community that the file does not name
4 reactions and 2 genes.

reaction | equation | compartment | EC | gene rule | PMID
rxn01292_c0: L-Arabinose aldose-ketose-isomerase | L-Arabinose ⇌ L-Ribulose | cytosol | 5.3.1.4 | CP048627_1_2348 | -
rxn15244_c0: L-Arabinose aldose-ketose-isomerase | beta-L-Arabinose ⇌ L-Ribulose | cytosol | 5.3.1.4 | CP048627_1_2348 | -
rxn15245_c0: L-Arabinose aldose-ketose-isomerase | alpha-L-Arabinose ⇌ L-Ribulose | cytosol | 5.3.1.4 | CP048627_1_2348 | -
rxn04082_c0: L-ribulose-5-phosphate 4-epimerase | L-ribulose-5-phosphate ⇌ D-Xylulose5-phosphate | cytosol | 5.1.3.4 | CP048627_1_2308 | -

Genes: CP048627_1_2348, CP048627_1_2308